Cardiolipin Biosynthesis CL(8:0/8:0/15:0/a-21:0) (SMP0288453)

Organism: Homo sapiens
Category: Metabolite Pathway / Metabolic

Reactions among these elements:
1. Dihydroxyacetone phosphate + NADH => Glycerol 3-phosphate + NAD; catalysed by Glycerol-3-phosphate dehydrogenase [NAD(+)], cytoplasmic (GPD1)
2. Octanoyl-CoA + Glycerol 3-phosphate => Coenzyme A + LysoPA(8:0/0:0); catalysed by Glycerol-3-phosphate acyltransferase (GPAM)
3. LysoPA(8:0/0:0) + Octanoyl-CoA => Coenzyme A + PA(8:0/8:0); catalysed by 1-Acyl-sn-glycerol-3-phosphate acyltransferase epsilon

Proteins:
Glycerol-3-phosphate dehydrogenase [NAD(+)], cytoplasmic (GPD1, P21695); 1-Acyl-sn-glycerol-3-phosphate acyltransferase epsilon (AGPAT5, Q9NUQ2); Phosphatidate cytidylyltransferase 2 (CDS2, O95674); CDP-diacylglycerol--glycerol-3-phosphate 3-phosphatidyltransferase, mitochondrial (PGS1, Q32NB8); Phosphatidylglycerophosphatase and protein-tyrosine phosphatase 1 (PTPMT1, Q8WUK0); Cardiolipin synthase (CRLS1, Q9UJA2); Glycerol-3-phosphate acyltransferase

Genes in the diagram:
GPAM

Metabolites:
Coenzyme A; Cytidine monophosphate; Cytidine triphosphate; Dihydroxyacetone phosphate; Glycerol 3-phosphate; Hydrogen Ion; LysoPA(8:0/0:0); NAD; NADH; Octanoyl-CoA; PA(8:0/8:0); PG(16:0/16:0); Phosphate; Pyrophosphate; Water

Description:
Cardiolipin (CL) is an important component of the inner mitochondrial membrane where it constitutes about 20% of the total lipid composition. It is essential for the optimal function of numerous enzymes that are involved in mitochondrial energy metabolism (Wikipedia). Cardiolipin biosynthesis occurs mainly in the mitochondria, but there also exists an alternative synthesis route for CDP-diacylglycerol that takes place in the endoplasmic reticulum. This second route may supplement this pathway. All membrane-localized enzymes are coloured dark green in the image. First, dihydroxyacetone phosphate (or glycerone phosphate) from glycolysis is used by the cytosolic enzyme glycerol-3-phosphate dehydrogenase [NAD(+)] to synthesize sn-glycerol 3-phosphate. Second, the mitochondrial outer membrane enzyme glycerol-3-phosphate acyltransferase esterifies an acyl-group to the sn-1 position of sn-glycerol 3-phosphate to form 1-acyl-sn-glycerol 3-phosphate (lysophosphatidic acid or LPA). Third, the enzyme 1-acyl-sn-glycerol-3-phosphate acyltransferase converts LPA into phosphatidic acid (PA or 1,2-diacyl-sn-glycerol 3-phosphate) by esterifying an acyl-group to the sn-2 position of the glycerol backbone. PA is then transferred to the inner mitochondrial membrane to continue cardiolipin synthesis. Fourth, magnesium-dependent phosphatidate cytidylyltransferase catalyzes the conversion of PA into CDP-diacylglycerol. Fifth, CDP-diacylglycerol--glycerol-3-phosphate 3-phosphatidyltransferase synthesizes phosphatidylglycerophosphate (PGP). Sixth, phosphatidylglycerophosphatase and protein-tyrosine phosphatase dephosphorylates PGP to form phosphatidylglycerol (PG). Last, cardiolipin synthase catalyzes the synthesis of cardiolipin by transferring a phosphatidyl group from a second CDP-diacylglycerol to PG. It requires a divalent metal cation cofactor.

References:
PMID 16678169, PMID 21173190, PMID 22409430, PMID 18238778, PMID 16460752, PMID 24549054, PMID 7772607, PMID 14702039, PMID 17974005